One subsystem of Lactobacillus rhamnosus strain 308 (Tjmoutinho/Lactobacillus), a genome-scale metabolic model of Lacticaseibacillus rhamnosus: 111 reactions and 114 genes (part 1 of 2).
The model file names no subsystems; reactions are grouped by the subsystem or pathway that their identifiers have in BiGG, VMH, KEGG or MetaCyc, so a group may be only a fragment of its pathway.

- 2 H+ [cytosol] + H2 [cytosol] + Ubiquinone-8 [cytosol] => 2 H+ [extracellular] + Ubiquinol-8 [cytosol]. hydrogenase (ubiquinone-8: 2 protons) (EC 1.18.99.1), encoded by 47715__SBML_DOTXSBML_DOT__peg_._2662 or 47715__SBML_DOTXSBML_DOT__peg_._2663 or 47715__SBML_DOTXSBML_DOT__peg_._862.
- H2O [cytosol] + ATP [cytosol] + L-methionine R-oxide [extracellular] => ADP [cytosol] + Phosphate [cytosol] + H+ [cytosol] + L-methionine R-oxide [cytosol]. L-methionine R-oxide transport via ABC system, encoded by (47715__SBML_DOTXSBML_DOT__peg_._2217 or 47715__SBML_DOTXSBML_DOT__peg_._2219 or 47715__SBML_DOTXSBML_DOT__peg_._2828 or 47715__SBML_DOTXSBML_DOT__peg_._436) and 47715__SBML_DOTXSBML_DOT__peg_._2215.
- H2O [cytosol] + ATP [cytosol] + Pb [cytosol] => ADP [cytosol] + Phosphate [cytosol] + H+ [cytosol] + Pb [extracellular]. Lead (Pb+2) ABC transporter, encoded by 47715__SBML_DOTXSBML_DOT__peg_._206 or 47715__SBML_DOTXSBML_DOT__peg_._692.
- Glycine [extracellular] + H+ [extracellular] <=> Glycine [cytosol] + H+ [cytosol]. glycine transport in/out via proton symport (EC 2.A.3.1.-), encoded by 47715__SBML_DOTXSBML_DOT__peg_._611.
- H2O [cytosol] + ATP [cytosol] + L-alanylglycine [extracellular] => ADP [cytosol] + Phosphate [cytosol] + H+ [cytosol] + L-alanylglycine [cytosol]. oligopeptide-transporting ATPase (EC 3.6.3.23, 3.A.1.5.-), encoded by (47715__SBML_DOTXSBML_DOT__peg_._1469 or 47715__SBML_DOTXSBML_DOT__peg_._1876 or 47715__SBML_DOTXSBML_DOT__peg_._61) or (47715__SBML_DOTXSBML_DOT__peg_._1471 or 47715__SBML_DOTXSBML_DOT__peg_._1879 or 47715__SBML_DOTXSBML_DOT__peg_._59) or (47715__SBML_DOTXSBML_DOT__peg_._1470 or 47715__SBML_DOTXSBML_DOT__peg_._1877 or 47715__SBML_DOTXSBML_DOT__peg_._62) or (47715__SBML_DOTXSBML_DOT__peg_._1473 or 47715__SBML_DOTXSBML_DOT__peg_._1474 or 47715__SBML_DOTXSBML_DOT__peg_._1945 or 47715__SBML_DOTXSBML_DOT__peg_._2187 or 47715__SBML_DOTXSBML_DOT__peg_._58 or 47715__SBML_DOTXSBML_DOT__peg_._627 or 47715__SBML_DOTXSBML_DOT__peg_._977).
- H2O [cytosol] + ATP [cytosol] + ala-L-Thr-L [extracellular] => ADP [cytosol] + Phosphate [cytosol] + H+ [cytosol] + ala-L-Thr-L [cytosol]. Dipeptide transport via ABC system (ala-thr) (EC 3.A.1.5.-), encoded by (47715__SBML_DOTXSBML_DOT__peg_._1469 or 47715__SBML_DOTXSBML_DOT__peg_._1876 or 47715__SBML_DOTXSBML_DOT__peg_._61) or (47715__SBML_DOTXSBML_DOT__peg_._1471 or 47715__SBML_DOTXSBML_DOT__peg_._1879 or 47715__SBML_DOTXSBML_DOT__peg_._59) or (47715__SBML_DOTXSBML_DOT__peg_._1470 or 47715__SBML_DOTXSBML_DOT__peg_._1877 or 47715__SBML_DOTXSBML_DOT__peg_._62) or (47715__SBML_DOTXSBML_DOT__peg_._1473 or 47715__SBML_DOTXSBML_DOT__peg_._1474 or 47715__SBML_DOTXSBML_DOT__peg_._1945 or 47715__SBML_DOTXSBML_DOT__peg_._2187 or 47715__SBML_DOTXSBML_DOT__peg_._58 or 47715__SBML_DOTXSBML_DOT__peg_._627 or 47715__SBML_DOTXSBML_DOT__peg_._977).
- H2O [cytosol] + ATP [cytosol] + ala-L-glu-L [extracellular] => ADP [cytosol] + Phosphate [cytosol] + H+ [cytosol] + ala-L-glu-L [cytosol]. Dipeptide transport via ABC system (ala-glu) (EC 3.A.1.5.-), encoded by (47715__SBML_DOTXSBML_DOT__peg_._1469 or 47715__SBML_DOTXSBML_DOT__peg_._1876 or 47715__SBML_DOTXSBML_DOT__peg_._61) or (47715__SBML_DOTXSBML_DOT__peg_._1471 or 47715__SBML_DOTXSBML_DOT__peg_._1879 or 47715__SBML_DOTXSBML_DOT__peg_._59) or (47715__SBML_DOTXSBML_DOT__peg_._1470 or 47715__SBML_DOTXSBML_DOT__peg_._1877 or 47715__SBML_DOTXSBML_DOT__peg_._62) or (47715__SBML_DOTXSBML_DOT__peg_._1473 or 47715__SBML_DOTXSBML_DOT__peg_._1474 or 47715__SBML_DOTXSBML_DOT__peg_._1945 or 47715__SBML_DOTXSBML_DOT__peg_._2187 or 47715__SBML_DOTXSBML_DOT__peg_._58 or 47715__SBML_DOTXSBML_DOT__peg_._627 or 47715__SBML_DOTXSBML_DOT__peg_._977).
- Phosphoenolpyruvate [cytosol] + Salicin [extracellular] <=> Pyruvate [cytosol] + Salicin-6P [cytosol]. salicin transport via PEP:Pyr PTS, encoded by (47715__SBML_DOTXSBML_DOT__peg_._1921 or 47715__SBML_DOTXSBML_DOT__peg_._223) and (47715__SBML_DOTXSBML_DOT__peg_._2043 or 47715__SBML_DOTXSBML_DOT__peg_._2683 or 47715__SBML_DOTXSBML_DOT__peg_._852) and (47715__SBML_DOTXSBML_DOT__peg_._2043 or 47715__SBML_DOTXSBML_DOT__peg_._2683 or 47715__SBML_DOTXSBML_DOT__peg_._852) and (47715__SBML_DOTXSBML_DOT__peg_._2043 or 47715__SBML_DOTXSBML_DOT__peg_._2683 or 47715__SBML_DOTXSBML_DOT__peg_._852).
- Phosphoenolpyruvate [cytosol] + GLUM [extracellular] <=> Pyruvate [cytosol] + D-Glucosamine phosphate [cytosol]. D-glucosamine transport via PEP:Pyr PTS, encoded by 47715__SBML_DOTXSBML_DOT__peg_._1921 or 47715__SBML_DOTXSBML_DOT__peg_._223.
- Phosphoenolpyruvate [cytosol] + D-Fructose [extracellular] <=> Pyruvate [cytosol] + D-fructose-1-phosphate [cytosol]. D-fructose transport via PEP:Pyr PTS, encoded by (47715__SBML_DOTXSBML_DOT__peg_._1077 or 47715__SBML_DOTXSBML_DOT__peg_._2059) and (47715__SBML_DOTXSBML_DOT__peg_._1077 or 47715__SBML_DOTXSBML_DOT__peg_._2059) and (47715__SBML_DOTXSBML_DOT__peg_._1921 or 47715__SBML_DOTXSBML_DOT__peg_._223) and 47715__SBML_DOTXSBML_DOT__peg_._1077.
- Phosphoenolpyruvate [cytosol] + D-Mannitol [extracellular] <=> Pyruvate [cytosol] + D-mannitol-1-phosphate [cytosol]. mannitol transport via PEP:Pyr PTS, encoded by (47715__SBML_DOTXSBML_DOT__peg_._1921 or 47715__SBML_DOTXSBML_DOT__peg_._223) and 47715__SBML_DOTXSBML_DOT__peg_._1735 and 47715__SBML_DOTXSBML_DOT__peg_._1737 and 47715__SBML_DOTXSBML_DOT__peg_._1737.
- Phosphoenolpyruvate [cytosol] + Maltose [extracellular] <=> Pyruvate [cytosol] + maltose-6-phosphate [cytosol]. maltose transport via PEP:Pyr PTS, encoded by (47715__SBML_DOTXSBML_DOT__peg_._1069 or 47715__SBML_DOTXSBML_DOT__peg_._2054) and (47715__SBML_DOTXSBML_DOT__peg_._1069 or 47715__SBML_DOTXSBML_DOT__peg_._2054) and (47715__SBML_DOTXSBML_DOT__peg_._1921 or 47715__SBML_DOTXSBML_DOT__peg_._223).
- Phosphoenolpyruvate [cytosol] + Sucrose [extracellular] <=> Pyruvate [cytosol] + 6-Phosphosucrose [cytosol]. sucrose transport via PEP:Pyr PTS, encoded by (47715__SBML_DOTXSBML_DOT__peg_._1513 or 47715__SBML_DOTXSBML_DOT__peg_._1514) and (47715__SBML_DOTXSBML_DOT__peg_._1513 or 47715__SBML_DOTXSBML_DOT__peg_._1514) and (47715__SBML_DOTXSBML_DOT__peg_._1921 or 47715__SBML_DOTXSBML_DOT__peg_._223).
- Phosphoenolpyruvate [cytosol] + Dulcose [extracellular] <=> Pyruvate [cytosol] + Galactitol 1-phosphate [cytosol]. Galactitol transport via PEP:Pyr PTS, encoded by (47715__SBML_DOTXSBML_DOT__peg_._1921 or 47715__SBML_DOTXSBML_DOT__peg_._223) and (47715__SBML_DOTXSBML_DOT__peg_._2495 or 47715__SBML_DOTXSBML_DOT__peg_._2496 or 47715__SBML_DOTXSBML_DOT__peg_._2558).
- Phosphoenolpyruvate [cytosol] + N-Acetyl-D-glucosamine [extracellular] <=> Pyruvate [cytosol] + N-Acetyl-D-glucosamine 6-phosphate [cytosol]. N-Acetyl-D-glucosamine transport via PEP:Pyr PTS, encoded by 47715__SBML_DOTXSBML_DOT__peg_._1921 or 47715__SBML_DOTXSBML_DOT__peg_._223.
- Phosphoenolpyruvate [cytosol] + Ursin [extracellular] <=> Pyruvate [cytosol] + Arbutin-6P [cytosol]. arbutin transport via PEP:Pyr PTS, encoded by (47715__SBML_DOTXSBML_DOT__peg_._1921 or 47715__SBML_DOTXSBML_DOT__peg_._223) and (47715__SBML_DOTXSBML_DOT__peg_._2043 or 47715__SBML_DOTXSBML_DOT__peg_._2683 or 47715__SBML_DOTXSBML_DOT__peg_._852) and (47715__SBML_DOTXSBML_DOT__peg_._2043 or 47715__SBML_DOTXSBML_DOT__peg_._2683 or 47715__SBML_DOTXSBML_DOT__peg_._852) and (47715__SBML_DOTXSBML_DOT__peg_._2043 or 47715__SBML_DOTXSBML_DOT__peg_._2683 or 47715__SBML_DOTXSBML_DOT__peg_._852).
- Phosphoenolpyruvate [cytosol] + LACT [extracellular] <=> Pyruvate [cytosol] + Lactose-6-phosphate [cytosol]. Lactose transport via PEP:Pyr PTS, encoded by (47715__SBML_DOTXSBML_DOT__peg_._1909 or 47715__SBML_DOTXSBML_DOT__peg_._305) or (47715__SBML_DOTXSBML_DOT__peg_._1912 or 47715__SBML_DOTXSBML_DOT__peg_._303) or (47715__SBML_DOTXSBML_DOT__peg_._1909 or 47715__SBML_DOTXSBML_DOT__peg_._305).
- Phosphoenolpyruvate [cytosol] + Sorbitol [extracellular] <=> Pyruvate [cytosol] + Sorbitol 6-phosphate [cytosol]. D-sorbitol transport via PEP:Pyr PTS, encoded by (47715__SBML_DOTXSBML_DOT__peg_._1921 or 47715__SBML_DOTXSBML_DOT__peg_._223) and 47715__SBML_DOTXSBML_DOT__peg_._1050 and 47715__SBML_DOTXSBML_DOT__peg_._1052.
- Phosphoenolpyruvate [cytosol] + D-Mannose [extracellular] <=> Pyruvate [cytosol] + D-mannose-6-phosphate [cytosol]. D-mannose transport via PEP:Pyr PTS, encoded by 47715__SBML_DOTXSBML_DOT__peg_._3102 or ((47715__SBML_DOTXSBML_DOT__peg_._1921 or 47715__SBML_DOTXSBML_DOT__peg_._223) and (47715__SBML_DOTXSBML_DOT__peg_._2839 or 47715__SBML_DOTXSBML_DOT__peg_._3100) and 47715__SBML_DOTXSBML_DOT__peg_._3100 and 47715__SBML_DOTXSBML_DOT__peg_._3101).
- D-Glucose [extracellular] + Phosphoenolpyruvate [cytosol] <=> Pyruvate [cytosol] + D-glucose-6-phosphate [cytosol]. D-glucose transport via PEP:Pyr PTS, encoded by (47715__SBML_DOTXSBML_DOT__peg_._1921 or 47715__SBML_DOTXSBML_DOT__peg_._223) or ((47715__SBML_DOTXSBML_DOT__peg_._1069 or 47715__SBML_DOTXSBML_DOT__peg_._2054) and (47715__SBML_DOTXSBML_DOT__peg_._1069 or 47715__SBML_DOTXSBML_DOT__peg_._2054)).
- Phosphoenolpyruvate [cytosol] + TRHL [extracellular] <=> Pyruvate [cytosol] + Trehalose 6-phosphate [cytosol]. trehalose transport via PEP:Pyr PTS, encoded by (47715__SBML_DOTXSBML_DOT__peg_._1921 or 47715__SBML_DOTXSBML_DOT__peg_._223) and (47715__SBML_DOTXSBML_DOT__peg_._2354 or 47715__SBML_DOTXSBML_DOT__peg_._345) and (47715__SBML_DOTXSBML_DOT__peg_._2354 or 47715__SBML_DOTXSBML_DOT__peg_._345).
- Phosphoenolpyruvate [cytosol] + CELB [extracellular] <=> Pyruvate [cytosol] + cellobiose 6-phoshate [cytosol]. cellobiose transport via PEP:Pyr PTS, encoded by ((47715__SBML_DOTXSBML_DOT__peg_._1481 or 47715__SBML_DOTXSBML_DOT__peg_._666 or 47715__SBML_DOTXSBML_DOT__peg_._953) and (47715__SBML_DOTXSBML_DOT__peg_._1485 or 47715__SBML_DOTXSBML_DOT__peg_._664 or 47715__SBML_DOTXSBML_DOT__peg_._956)) or (47715__SBML_DOTXSBML_DOT__peg_._667 or 47715__SBML_DOTXSBML_DOT__peg_._906 or 47715__SBML_DOTXSBML_DOT__peg_._954).
- H2O [cytosol] + ATP [cytosol] + Cd2+ [cytosol] => ADP [cytosol] + Phosphate [cytosol] + H+ [cytosol] + Cd2+ [extracellular]. Cadmium-translocating P-type ATPase (EC 3.6.3.3, 3.6.3.46, 3.A.3.-.-), encoded by 47715__SBML_DOTXSBML_DOT__peg_._206 or 47715__SBML_DOTXSBML_DOT__peg_._692.
- H2O [cytosol] + ATP [cytosol] + Glycerol-3-phosphate [extracellular] => ADP [cytosol] + Phosphate [cytosol] + H+ [cytosol] + Glycerol-3-phosphate [cytosol]. ATP phosphohydrolase (glycerol-3-phosphate-importing) (EC 3.6.3.20, 7.6.2.j), encoded by 47715__SBML_DOTXSBML_DOT__peg_._1009 or 47715__SBML_DOTXSBML_DOT__peg_._1011 or 47715__SBML_DOTXSBML_DOT__peg_._1010.
- H2O [cytosol] => H2O [extracellular]. H2Ot5, no gene assigned.
- H2O [cytosol] + ATP [cytosol] + Cys-Gly [extracellular] => ADP [cytosol] + Phosphate [cytosol] + H+ [cytosol] + Cys-Gly [cytosol]. oligopeptide-transporting ATPase (EC 3.6.3.23, 3.A.1.5.-), encoded by (47715__SBML_DOTXSBML_DOT__peg_._1469 or 47715__SBML_DOTXSBML_DOT__peg_._1876 or 47715__SBML_DOTXSBML_DOT__peg_._61) or (47715__SBML_DOTXSBML_DOT__peg_._1471 or 47715__SBML_DOTXSBML_DOT__peg_._1879 or 47715__SBML_DOTXSBML_DOT__peg_._59) or (47715__SBML_DOTXSBML_DOT__peg_._1470 or 47715__SBML_DOTXSBML_DOT__peg_._1877 or 47715__SBML_DOTXSBML_DOT__peg_._62) or (47715__SBML_DOTXSBML_DOT__peg_._1473 or 47715__SBML_DOTXSBML_DOT__peg_._1474 or 47715__SBML_DOTXSBML_DOT__peg_._1945 or 47715__SBML_DOTXSBML_DOT__peg_._2187 or 47715__SBML_DOTXSBML_DOT__peg_._58 or 47715__SBML_DOTXSBML_DOT__peg_._627 or 47715__SBML_DOTXSBML_DOT__peg_._977).
- H+ [extracellular] + GLCN [extracellular] <=> H+ [cytosol] + GLCN [cytosol]. D-gluconate transport via proton symport, reversible, encoded by 47715__SBML_DOTXSBML_DOT__peg_._1614.
- NH3 [extracellular] <=> NH3 [cytosol]. Ammonia transport via diffusion, encoded by 47715__SBML_DOTXSBML_DOT__peg_._319.
- H2O [cytosol] + ATP [cytosol] + hexanesulfonate [extracellular] => ADP [cytosol] + Phosphate [cytosol] + H+ [cytosol] + hexanesulfonate [cytosol]. hexanesulfonate transport via ABC system, encoded by 47715__SBML_DOTXSBML_DOT__peg_._1241.
- H2O [cytosol] + ATP [cytosol] + Fe2+ [extracellular] => ADP [cytosol] + Phosphate [cytosol] + H+ [cytosol] + Fe2+ [cytosol]. iron (II) transport via ABC system, encoded by 47715__SBML_DOTXSBML_DOT__peg_._2164.
- H2O [cytosol] + ATP [cytosol] + Gly-Met [extracellular] => ADP [cytosol] + Phosphate [cytosol] + H+ [cytosol] + Gly-Met [cytosol]. oligopeptide-transporting ATPase (EC 3.6.3.23, 3.A.1.5.-), encoded by (47715__SBML_DOTXSBML_DOT__peg_._1469 or 47715__SBML_DOTXSBML_DOT__peg_._1876 or 47715__SBML_DOTXSBML_DOT__peg_._61) or (47715__SBML_DOTXSBML_DOT__peg_._1471 or 47715__SBML_DOTXSBML_DOT__peg_._1879 or 47715__SBML_DOTXSBML_DOT__peg_._59) or (47715__SBML_DOTXSBML_DOT__peg_._1470 or 47715__SBML_DOTXSBML_DOT__peg_._1877 or 47715__SBML_DOTXSBML_DOT__peg_._62) or (47715__SBML_DOTXSBML_DOT__peg_._1473 or 47715__SBML_DOTXSBML_DOT__peg_._1474 or 47715__SBML_DOTXSBML_DOT__peg_._1945 or 47715__SBML_DOTXSBML_DOT__peg_._2187 or 47715__SBML_DOTXSBML_DOT__peg_._58 or 47715__SBML_DOTXSBML_DOT__peg_._627 or 47715__SBML_DOTXSBML_DOT__peg_._977).
- H2O [cytosol] + ATP [cytosol] + Phosphate [extracellular] <=> ADP [cytosol] + 2 Phosphate [cytosol] + H+ [cytosol]. phosphate-transporting ATPase (EC 3.6.3.27, 3.A.1.7.-, 7.3.2.1), encoded by (47715__SBML_DOTXSBML_DOT__peg_._1574 or 47715__SBML_DOTXSBML_DOT__peg_._512) and (47715__SBML_DOTXSBML_DOT__peg_._515 or 47715__SBML_DOTXSBML_DOT__peg_._516) and 47715__SBML_DOTXSBML_DOT__peg_._513 and 47715__SBML_DOTXSBML_DOT__peg_._514.
- H2O [cytosol] + ATP [cytosol] + L-Methionine [extracellular] => ADP [cytosol] + Phosphate [cytosol] + L-Methionine [cytosol] + H+ [cytosol]. nonpolar-amino-acid-transporting ATPase (EC 3.6.3.22), encoded by (47715__SBML_DOTXSBML_DOT__peg_._2217 or 47715__SBML_DOTXSBML_DOT__peg_._2219 or 47715__SBML_DOTXSBML_DOT__peg_._2828 or 47715__SBML_DOTXSBML_DOT__peg_._436) and 47715__SBML_DOTXSBML_DOT__peg_._2215.
- 0.5 O2 [cytosol] + 2.5 H+ [cytosol] + Ubiquinol-8 [cytosol] => H2O [cytosol] + 2.5 H+ [extracellular] + Ubiquinone-8 [cytosol]. cytochrome oxidase bo3 (ubiquinol-8: 2.5 protons), encoded by (47715__SBML_DOTXSBML_DOT__peg_._2662 or 47715__SBML_DOTXSBML_DOT__peg_._2663 or 47715__SBML_DOTXSBML_DOT__peg_._861) and (47715__SBML_DOTXSBML_DOT__peg_._2662 or 47715__SBML_DOTXSBML_DOT__peg_._2663 or 47715__SBML_DOTXSBML_DOT__peg_._862).
- H2O [cytosol] + ATP [cytosol] + Choline sulfate [extracellular] => ADP [cytosol] + Phosphate [cytosol] + H+ [cytosol] + Choline sulfate [cytosol]. Choline ABC transport, encoded by 47715__SBML_DOTXSBML_DOT__peg_._758.
- H2O [cytosol] + ATP [cytosol] + Zn2+ [extracellular] => ADP [cytosol] + Phosphate [cytosol] + Zn2+ [cytosol] + H+ [cytosol]. zinc transport via ABC system (EC 3.A.1.15.-, 7.2.2.s), encoded by 47715__SBML_DOTXSBML_DOT__peg_._1612.
- H2O [cytosol] + ATP [cytosol] + Choline [extracellular] => ADP [cytosol] + Phosphate [cytosol] + H+ [cytosol] + Choline [cytosol]. choline transport via ABC system, encoded by 47715__SBML_DOTXSBML_DOT__peg_._758.
- H2O [cytosol] + ATP [cytosol] + ala-L-asp-L [extracellular] => ADP [cytosol] + Phosphate [cytosol] + H+ [cytosol] + ala-L-asp-L [cytosol]. oligopeptide-transporting ATPase (EC 3.6.3.23, 3.A.1.5.-), encoded by (47715__SBML_DOTXSBML_DOT__peg_._1469 or 47715__SBML_DOTXSBML_DOT__peg_._1876 or 47715__SBML_DOTXSBML_DOT__peg_._61) or (47715__SBML_DOTXSBML_DOT__peg_._1471 or 47715__SBML_DOTXSBML_DOT__peg_._1879 or 47715__SBML_DOTXSBML_DOT__peg_._59) or (47715__SBML_DOTXSBML_DOT__peg_._1470 or 47715__SBML_DOTXSBML_DOT__peg_._1877 or 47715__SBML_DOTXSBML_DOT__peg_._62) or (47715__SBML_DOTXSBML_DOT__peg_._1473 or 47715__SBML_DOTXSBML_DOT__peg_._1474 or 47715__SBML_DOTXSBML_DOT__peg_._1945 or 47715__SBML_DOTXSBML_DOT__peg_._2187 or 47715__SBML_DOTXSBML_DOT__peg_._58 or 47715__SBML_DOTXSBML_DOT__peg_._627 or 47715__SBML_DOTXSBML_DOT__peg_._977).
- H+ [extracellular] + Melibiose [extracellular] <=> H+ [cytosol] + Melibiose [cytosol]. melibiose transport in via symport, encoded by 47715__SBML_DOTXSBML_DOT__peg_._2158.
- H2O [cytosol] + ATP [cytosol] + ethanesulfonate [extracellular] => ADP [cytosol] + Phosphate [cytosol] + H+ [cytosol] + ethanesulfonate [cytosol]. ethanesulfonate transport via ABC system, encoded by 47715__SBML_DOTXSBML_DOT__peg_._1241.
- H2O [cytosol] + ATP [cytosol] + Taurine [extracellular] => ADP [cytosol] + Phosphate [cytosol] + H+ [cytosol] + Taurine [cytosol]. ATP phosphohydrolase (taurine-importing) (EC 3.6.3.36, 3.A.1.17.-), encoded by 47715__SBML_DOTXSBML_DOT__peg_._1241.
- H2O [cytosol] + ATP [cytosol] + Gly-Phe [extracellular] => ADP [cytosol] + Phosphate [cytosol] + H+ [cytosol] + Gly-Phe [cytosol]. Gly-Phe ABC transporters (EC 3.A.1.5.-), encoded by (47715__SBML_DOTXSBML_DOT__peg_._1469 or 47715__SBML_DOTXSBML_DOT__peg_._1876 or 47715__SBML_DOTXSBML_DOT__peg_._61) or (47715__SBML_DOTXSBML_DOT__peg_._1471 or 47715__SBML_DOTXSBML_DOT__peg_._1879 or 47715__SBML_DOTXSBML_DOT__peg_._59) or (47715__SBML_DOTXSBML_DOT__peg_._1470 or 47715__SBML_DOTXSBML_DOT__peg_._1877 or 47715__SBML_DOTXSBML_DOT__peg_._62) or (47715__SBML_DOTXSBML_DOT__peg_._1473 or 47715__SBML_DOTXSBML_DOT__peg_._1474 or 47715__SBML_DOTXSBML_DOT__peg_._1945 or 47715__SBML_DOTXSBML_DOT__peg_._2187 or 47715__SBML_DOTXSBML_DOT__peg_._58 or 47715__SBML_DOTXSBML_DOT__peg_._627 or 47715__SBML_DOTXSBML_DOT__peg_._977).
- H+ [extracellular] + D-Serine [extracellular] <=> H+ [cytosol] + D-Serine [cytosol]. D-serine transport via proton symport (EC 2.A.3.1.-), encoded by 47715__SBML_DOTXSBML_DOT__peg_._611.
- L-Serine [extracellular] + H+ [extracellular] <=> L-Serine [cytosol] + H+ [cytosol]. SERt2 (EC 2.A.42.-.-), encoded by 47715__SBML_DOTXSBML_DOT__peg_._611.
- H+ [extracellular] + Xylose [extracellular] <=> H+ [cytosol] + Xylose [cytosol]. D-xylose transport in via proton symport, encoded by 47715__SBML_DOTXSBML_DOT__peg_._380.
- H2O [cytosol] + ATP [cytosol] + D-Methionine [extracellular] => ADP [cytosol] + Phosphate [cytosol] + H+ [cytosol] + D-Methionine [cytosol]. D-methionine transport via ABC system (EC 7.4.2.j), encoded by (47715__SBML_DOTXSBML_DOT__peg_._2217 or 47715__SBML_DOTXSBML_DOT__peg_._2219 or 47715__SBML_DOTXSBML_DOT__peg_._2828 or 47715__SBML_DOTXSBML_DOT__peg_._436) and 47715__SBML_DOTXSBML_DOT__peg_._2215.
- H2O [cytosol] + ATP [cytosol] + Butyro-betaine [extracellular] => ADP [cytosol] + Phosphate [cytosol] + H+ [cytosol] + Butyro-betaine [cytosol]. Butyro-betaine ABC transport, encoded by (47715__SBML_DOTXSBML_DOT__peg_._1333 or 47715__SBML_DOTXSBML_DOT__peg_._818) and (47715__SBML_DOTXSBML_DOT__peg_._1334 or 47715__SBML_DOTXSBML_DOT__peg_._816) and (47715__SBML_DOTXSBML_DOT__peg_._1334 or 47715__SBML_DOTXSBML_DOT__peg_._817).
- H2O [cytosol] + ATP [cytosol] + Gly-Cys [extracellular] => ADP [cytosol] + Phosphate [cytosol] + H+ [cytosol] + Gly-Cys [cytosol]. Gly-Cys ABC transporters (EC 3.A.1.5.-), encoded by (47715__SBML_DOTXSBML_DOT__peg_._1469 or 47715__SBML_DOTXSBML_DOT__peg_._1876 or 47715__SBML_DOTXSBML_DOT__peg_._61) or (47715__SBML_DOTXSBML_DOT__peg_._1471 or 47715__SBML_DOTXSBML_DOT__peg_._1879 or 47715__SBML_DOTXSBML_DOT__peg_._59) or (47715__SBML_DOTXSBML_DOT__peg_._1470 or 47715__SBML_DOTXSBML_DOT__peg_._1877 or 47715__SBML_DOTXSBML_DOT__peg_._62) or (47715__SBML_DOTXSBML_DOT__peg_._1473 or 47715__SBML_DOTXSBML_DOT__peg_._1474 or 47715__SBML_DOTXSBML_DOT__peg_._1945 or 47715__SBML_DOTXSBML_DOT__peg_._2187 or 47715__SBML_DOTXSBML_DOT__peg_._58 or 47715__SBML_DOTXSBML_DOT__peg_._627 or 47715__SBML_DOTXSBML_DOT__peg_._977).
- H+ [extracellular] + XAN [extracellular] <=> H+ [cytosol] + XAN [cytosol]. Xanthine ion-coupled transport (EC 2.A.40.-.-), encoded by 47715__SBML_DOTXSBML_DOT__peg_._2697.
- H2O [cytosol] + ATP [cytosol] + Gly-Gln [extracellular] => ADP [cytosol] + Phosphate [cytosol] + H+ [cytosol] + Gly-Gln [cytosol]. oligopeptide-transporting ATPase (EC 3.6.3.23, 3.A.1.5.-), encoded by (47715__SBML_DOTXSBML_DOT__peg_._1469 or 47715__SBML_DOTXSBML_DOT__peg_._1876 or 47715__SBML_DOTXSBML_DOT__peg_._61) or (47715__SBML_DOTXSBML_DOT__peg_._1471 or 47715__SBML_DOTXSBML_DOT__peg_._1879 or 47715__SBML_DOTXSBML_DOT__peg_._59) or (47715__SBML_DOTXSBML_DOT__peg_._1470 or 47715__SBML_DOTXSBML_DOT__peg_._1877 or 47715__SBML_DOTXSBML_DOT__peg_._62) or (47715__SBML_DOTXSBML_DOT__peg_._1473 or 47715__SBML_DOTXSBML_DOT__peg_._1474 or 47715__SBML_DOTXSBML_DOT__peg_._1945 or 47715__SBML_DOTXSBML_DOT__peg_._2187 or 47715__SBML_DOTXSBML_DOT__peg_._58 or 47715__SBML_DOTXSBML_DOT__peg_._627 or 47715__SBML_DOTXSBML_DOT__peg_._977).

Subsystem: Transport